Cardiolipin Biosynthesis CL(18:3(9Z,12Z,15Z)/18:3(9Z,12Z,15Z)/20:0/20:3(8Z,11Z,14Z)) (SMP0086520, PW087539)

Organism: Caenorhabditis elegans
Category: Metabolic

Description:
Cardiolipin (CL) is an important component of the inner mitochondrial membrane where it constitutes about 20% of the total lipid composition. It is essential for the optimal function of numerous enzymes that are involved in mitochondrial energy metabolism (Wikipedia). Cardiolipin biosynthesis occurs mainly in the mitochondria, but there also exists an alternative synthesis route for CDP-diacylglycerol that takes place in the endoplasmic reticulum. This second route may supplement this pathway. All membrane-localized enzymes are coloured dark green in the image. First, dihydroxyacetone phosphate (or glycerone phosphate) from glycolysis is used by the cytosolic enzyme glycerol-3-phosphate dehydrogenase [NAD(+)] to synthesize sn-glycerol 3-phosphate. Second, the mitochondrial outer membrane enzyme glycerol-3-phosphate acyltransferase esterifies an acyl-group to the sn-1 position of sn-glycerol 3-phosphate to form 1-acyl-sn-glycerol 3-phosphate (lysophosphatidic acid or LPA). Third, the enzyme 1-acyl-sn-glycerol-3-phosphate acyltransferase converts LPA into phosphatidic acid (PA or 1,2-diacyl-sn-glycerol 3-phosphate) by esterifying an acyl-group to the sn-2 position of the glycerol backbone. PA is then transferred to the inner mitochondrial membrane to continue cardiolipin synthesis. Fourth, magnesium-dependent phosphatidate cytidylyltransferase catalyzes the conversion of PA into CDP-diacylglycerol. Fifth, CDP-diacylglycerol--glycerol-3-phosphate 3-phosphatidyltransferase synthesizes phosphatidylglycerophosphate (PGP). Sixth, phosphatidylglycerophosphatase and protein-tyrosine phosphatase dephosphorylates PGP to form phosphatidylglycerol (PG). Last, cardiolipin synthase catalyzes the synthesis of cardiolipin by transferring a phosphatidyl group from a second CDP-diacylglycerol to PG.

Steps:
1. NADH + Dihydroxyacetone phosphate + Hydrogen Ion => NAD + Glycerol 3-phosphate; catalyst: Glycerol-3-phosphate dehydrogenase [NAD(+)], cytoplasmic (gpdh-2)
2. alpha-Linolenoyl-CoA + Glycerol 3-phosphate => Coenzyme A + LPA(18:3(9Z,12Z,15Z)/0:0); catalyst: Probable glycerol-3-phosphate acyltransferase, mitochondrial (acl-6)
3. alpha-Linolenoyl-CoA + LPA(18:3(9Z,12Z,15Z)/0:0) => Coenzyme A + PA(18:3(9Z,12Z,15Z)/18:3(9Z,12Z,15Z)); catalyst: Putative 1-acyl-sn-glycerol-3-phosphate acyltransferase acl-1 (acl-1)
4. Transport: PA(18:3(9Z,12Z,15Z)/18:3(9Z,12Z,15Z)) [Mitochondrial Outer Membrane] => PA(18:3(9Z,12Z,15Z)/18:3(9Z,12Z,15Z)) [Mitochondrial Inner Membrane]
5. Cytidine triphosphate + PA(18:3(9Z,12Z,15Z)/18:3(9Z,12Z,15Z)) => CDP-DG(18:3(9Z,12Z,15Z)/18:3(9Z,12Z,15Z)) + Pyrophosphate; catalyst: Phosphatidate cytidylyltransferase (cdgs-1); EC 2.7.7.41
6. CDP-DG(18:3(9Z,12Z,15Z)/18:3(9Z,12Z,15Z)) + Glycerol 3-phosphate => Cytidine monophosphate + PGP(18:3(9Z,12Z,15Z)/18:3(9Z,12Z,15Z)); catalyst: CDP-diacylglycerol--glycerol-3-phosphate 3-phosphatidyltransferase (pgs-1); EC 2.7.8.5
7. Water + PGP(18:3(9Z,12Z,15Z)/18:3(9Z,12Z,15Z)) => PG(18:3(9Z,12Z,15Z)/18:3(9Z,12Z,15Z)) + Phosphate; catalyst: Uncharacterized protein (F13D11.3)
8. PG(18:3(9Z,12Z,15Z)/18:3(9Z,12Z,15Z)) + CDP-DG(20:0/20:3(8Z,11Z,14Z)) => Cytidine monophosphate + CL(18:3(9Z,12Z,15Z)/18:3(9Z,12Z,15Z)/20:0/20:3(8Z,11Z,14Z)); catalyst: Probable cardiolipin synthase (CMP-forming) (crls-1)

Linked pathways:
Glycolysis via Dihydroxyacetone phosphate

Proteins:
Probable glycerol-3-phosphate dehydrogenase 2 (gpdh-2, P34517); Probable cardiolipin synthase (CMP-forming) (crls-1, O01916); Uncharacterized protein (F13D11.3, Q19388); CDP-diacylglycerol--glycerol-3-phosphate 3-phosphatidyltransferase (pgs-1, Q9BL79); Phosphatidate cytidylyltransferase (cdgs-1, P53439); Putative 1-acyl-sn-glycerol-3-phosphate acyltransferase acl-1 (acl-1, Q93841); Probable glycerol-3-phosphate acyltransferase, mitochondrial (acl-6, Q22949)

Metabolites:
CDP-DG(18:3(9Z,12Z,15Z)/18:3(9Z,12Z,15Z)); CDP-DG(20:0/20:3(8Z,11Z,14Z)); CL(18:3(9Z,12Z,15Z)/18:3(9Z,12Z,15Z)/20:0/20:3(8Z,11Z,14Z)); Coenzyme A; Cytidine monophosphate; Cytidine triphosphate; Dihydroxyacetone phosphate; Glycerol 3-phosphate; Hydrogen Ion; LPA(18:3(9Z,12Z,15Z)/0:0); NAD; NADH; PA(18:3(9Z,12Z,15Z)/18:3(9Z,12Z,15Z)); PG(18:3(9Z,12Z,15Z)/18:3(9Z,12Z,15Z)); PGP(18:3(9Z,12Z,15Z)/18:3(9Z,12Z,15Z)); Phosphate; Pyrophosphate; Water; alpha-Linolenoyl-CoA